Pathway: Homologous recombination - Streptomyces sp. 769
KEGG pathway stre03440
Organism: Streptomyces sp. 769 (Prokaryotes > Bacteria > Actinomycetota > Streptomyces)
Genes are placed on KEGG's reference pathway by orthology. The organism may not use every step.
Class: Genetic Information Processing > Replication and repair

Genes
* GZL_04651: single-stranded DNA-binding protein 1 [K03111]
* GZL_05733: single-strand binding protein [K03111]
* GZL_07632: single-strand binding protein [K03111]
* GZL_04683: recombination protein F [K03629]
* GZL_05887: DNA repair protein recO [K03584]
* GZL_04397: recombinant protein [K06187]
* GZL_02984: Protein recA [K03553]
* GZL_06535: DNA polymerase I [K02335; EC 2.7.7.7]
* GZL_07176: Holliday junction DNA helicase RuvA [K03550]
* GZL_07177: Holliday junction DNA helicase RuvB [K03551; EC 5.6.2.4]
* GZL_07175: crossover junction endodeoxyribonuclease RuvC [K01159; EC 3.1.21.10]
* GZL_03170: ATP-dependent DNA helicase RecG [K03655; EC 5.6.2.4]
* GZL_05686: RecD/TraA family helicase [K03581; EC 3.1.11.5]
* GZL_00657: DNA polymerase III subunit alpha [K02337; EC 2.7.7.7]
* GZL_06457: DNA polymerase III C alpha subunit [K02337; EC 2.7.7.7]
* GZL_04681: DNA polymerase III C beta subunit [K02338; EC 2.7.7.7]
* GZL_04399: DNA polymerase III subunits gamma and tau [K02343; EC 2.7.7.7]
* GZL_05840: DNA polymerase III C delta subunit [K02340; EC 2.7.7.7]
* GZL_04339: DNA polymerase III subunit delta [K02341; EC 2.7.7.7]
* GZL_02725: DNA polymerase III subunit epsilon [K02342; EC 2.7.7.7]
* GZL_06676: DNA polymerase III C epsilon subunit [K02342; EC 2.7.7.7]
* GZL_07158: DNA polymerase III subunit epsilon [K02342; EC 2.7.7.7]
* GZL_p00160: exonuclease RNase T and DNA polymerase III [K02342; EC 2.7.7.7]
* GZL_07224: primosome assembly protein PriA [K04066; EC 5.6.2.4]
